544581.4 (emmamglass/ProbioticsAndWomensHealth): Glycine, serine and threonine metabolism
Organism: Actinomyces johnsonii
21 reactions and 25 genes.
The model file names no subsystems; reactions are grouped by the subsystem or pathway that their identifiers have in BiGG, VMH, KEGG or MetaCyc, so a group may be only a fragment of its pathway.
Identifiers like aos:AXE84_04035 are KEGG genes, often of other species, which seem to stand in for this genome's matching genes.

- ATP + L-Aspartate ⇌ 4-Phospho-L-aspartate + ADP in the cytosol. Aspartate Kinase (EC 2.7.2.4), encoded by aos:AXE84_04035.
- NADPH + H+ + 4-Phospho-L-aspartate ⇌ NADP + Phosphate + L-Aspartate4-semialdehyde in the cytosol. Aspartate-Semialdehyde Dehydrogenase (EC 1.2.1.11), encoded by kci:CKCE_0405 or aos:AXE84_04030.
- L-Homoserine + NAD ⇌ L-Aspartate4-semialdehyde + NADH + H+ in the cytosol. Homoserine Dehydrogenase (EC 1.1.1.3), encoded by aos:AXE84_08350.
- NADP + L-Homoserine ⇌ NADPH + H+ + L-Aspartate4-semialdehyde in the cytosol. Homoserine Dehydrogenase (EC 1.1.1.3), encoded by aos:AXE84_08350.
- L-Glutamate + L-Aspartate4-semialdehyde ⇌ L-2,4-Diaminobutyrate + 2-Oxoglutarate in the cytosol. L-2,4-diaminobutyrate:2-oxoglutarate 4-aminotransferase (EC 2.6.1.-, 2.6.1.76), encoded by cfu:CFU_2187.
- 2-Oxoglutarate + phosphoserine ⇌ L-Glutamate + 3-Phosphonooxypyruvate in the cytosol. 3Php Transaminase (EC 2.6.1.52), encoded by avc:NCTC10951_02323.
- NAD + 3-Phosphoglycerate ⇌ 3-Phosphonooxypyruvate + NADH + H+ in the cytosol. Phosphoglycerate Dehydrogenase (EC 1.1.1.95), encoded by avc:NCTC10951_02324.
- S-Aminomethyldihydrolipoylprotein + Tetrahydrofolate ⇌ Dihydrolipolprotein + NH3 + 5-10-Methylenetetrahydrofolate in the cytosol. S-Aminomethyldihydrolipoylprotein:(6S)-Tetrahydrofolate Aminomethyltransferase (Ammonia-Forming) (EC 2.1.2.10), encoded by naj:B1756_10535.
- L-Serine + Tetrahydrofolate ⇌ Glycine + H2O + 5-10-Methylenetetrahydrofolate in the cytosol. 5,10-Methylenetetrahydrofolate:glycine hydroxymethyltransferase (EC 2.1.2.1), encoded by rgl:CS053_14505 or avc:NCTC10951_00158 or emt:CPZ25_004365.
- Glycine + L-Arginine ⇌ Glycocyamine + Ornithine in the cytosol. Arginine-Glycine Transamidinase (EC 2.1.4.1), encoded by avc:NCTC10951_00764.
- NAD + Dihydrolipolprotein ⇌ Lipoylprotein + NADH + H+ in the cytosol. dihydrolipoylprotein:NAD+ oxidoreductase (EC 1.8.1.4), encoded by aos:AXE84_10455 or hdf:AArcSl_0408.
- phosphoserine + H2O → Phosphate + L-Serine in the cytosol. L-O-Phosphoserine phosphohydrolase (EC 3.1.3.3), encoded by avc:NCTC10951_00537.
- L-Serine → NH3 + Pyruvate in the cytosol. L-Serine Ammonia-Lyase (EC 4.2.1.13, 4.3.1.17, 4.3.1.19), encoded by aos:AXE84_06650 or avc:NCTC10951_02754 or aos:AXE84_04815.
- L-Serine + Indoleglycerol phosphate ⇌ H2O + L-Tryptophan + Glyceraldehyde3-phosphate in the cytosol. Tryptophan Synthase (EC 4.2.1.20), encoded by avc:NCTC10951_00486 or avc:NCTC10951_00485.
- L-Serine + CDP-diacylglycerol ⇌ CMP + H+ + ps_BS in the cytosol. Cdp-Diacylglycerol:L-Serine 3-Phosphatidyltransferase (EC 2.7.8.8), encoded by avc:NCTC10951_02632.
- ATP + L-Homoserine → ADP + H+ + O-Phospho-L-homoserine in the cytosol. ATP:L-homoserine O-phosphotransferase (EC 2.7.1.39), encoded by avc:NCTC10951_01390.
- O-Phospho-L-homoserine + H2O → Phosphate + L-Threonine in the cytosol. O-Phospho-L-homoserine phospho-lyase (adding water) (EC 4.2.3.1, 4.2.99.2), encoded by avc:NCTC10951_02305.
- L-Threonine → NH3 + 2-Oxobutyrate in the cytosol. L-serine dehydratase (EC 4.3.1.19), encoded by aos:AXE84_06650 or avc:NCTC10951_02754.
- Creatine + H2O → Sarcosine + Urea in the cytosol. Creatine amidinohydrolase (EC 3.5.3.3), encoded by ocd:FHY55_04750.
- Betaine aldehyde + H2O + NAD ⇌ BET + NADH + 2 H+ in the cytosol. Betaine-Aldehyde Dehydrogenase (EC 1.2.1.8), encoded by bbar:RHAL1_02307.
- H2O + NADP + Betaine aldehyde ⇌ NADPH + 2 H+ + BET in the cytosol. P-Cumic Alcohol:Nadp+ Oxidoreductase (EC 1.2.1.8), encoded by bbar:RHAL1_02307.

Genes: rgl:CS053_14505, avc:NCTC10951_00158, emt:CPZ25_004365, aos:AXE84_06650, avc:NCTC10951_02754, aos:AXE84_04815, aos:AXE84_04035, naj:B1756_10535, avc:NCTC10951_02324, aos:AXE84_08350, avc:NCTC10951_00764, kci:CKCE_0405, aos:AXE84_04030, aos:AXE84_10455, hdf:AArcSl_0408, avc:NCTC10951_00486, avc:NCTC10951_00485, avc:NCTC10951_00537, avc:NCTC10951_02305, cfu:CFU_2187, avc:NCTC10951_01390, ocd:FHY55_04750, avc:NCTC10951_02632, avc:NCTC10951_02323, bbar:RHAL1_02307